One subsystem of AGORA 1.03 Bifidobacterium longum longum CCUG 52486, a genome-scale metabolic model of Bifidobacterium longum longum CCUG 52486: 4 reactions and 3 genes.

1. D-Fructose 1-Phosphate D-Glyceraldehyde-3-Phosphate-Lyase, EC 4.1.2.13
   D-Fructose 1-phosphate ⇌ Dihydroxyacetone phosphate + D-Glyceraldehyde  (cytosol)
   Genes: 537937.5.peg.539

2. xylose isomerase, EC 5.3.1.5
   D-glucose ⇌ D-Fructose  (cytosol)
   Genes: 537937.5.peg.1249

3. Hexokinase (D-Fructose:ATP), EC 2.7.1.1, 2.7.1.4
   ATP + D-Fructose → ADP + D-Fructose 6-phosphate + H+  (cytosol)

4. D-Fructose-6-phosphate D-erythrose-4-phosphate-lyase
   D-Fructose 6-phosphate + phosphate → Acetyl phosphate + D-Erythrose 4-phosphate + H2O  (cytosol)
   Genes: 537937.5.peg.993

Genes: 537937.5.peg.993, 537937.5.peg.539, 537937.5.peg.1249

Subsystem: Fructose and mannose metabolism